Cell Envelope Biosynthesis in Mycoplasma conjunctivae HRC 581T
Subsystem of EMBL GEMs Mycoplasma conjunctivae HRC 581T, a genome-scale metabolic model of Mycoplasma conjunctivae HRC 581T. It holds 15 reactions and 1 gene.
The model file names no subsystems; reactions are grouped by the subsystem or pathway that their identifiers have in BiGG, VMH, KEGG or MetaCyc, so a group may be only a fragment of its pathway.

1. Acyl-[acyl-carrier-protein] synthetase  (n-C16:0) (AACPS3), EC 6.2.1.20
   Acyl carrier protein + ATP + Hexadecanoate (n-C16:0) => AMP + Palmitoyl-ACP (n-C16:0ACP) + Diphosphate  (cytosol)

2. Acyl-[acyl-carrier-protein] synthetase  (n-C18:0) (AACPS6), EC 6.2.1.20
   Acyl carrier protein + ATP + Octadecanoate (n-C18:0) => AMP + Octadecanoyl-ACP (n-C18:0ACP) + Diphosphate  (cytosol)

3. Acyl-[acyl-carrier-protein] synthetase  (n-C12:0) (AACPS7), EC 6.2.1.
   Acyl carrier protein + ATP + Dodecanoate (n-C12:0) => AMP + Dodecanoyl-ACP (n-C12:0ACP) + Diphosphate  (cytosol)

4. Fatty-acid-CoA thioesterase (tetradecanoate) (FACOAE140), EC 3.1.2.2
   H2O + Tetradecanoyl-CoA (n-C14:0CoA) => CoA + H+ + Tetradecanoate (n-C14:0)  (cytosol)

5. Acyl-[acyl-carrier-protein] synthetase (n-C14:0) (AACPS1), EC 6.2.1.20
   Acyl carrier protein + ATP + Tetradecanoate (n-C14:0) => AMP + Myristoyl-ACP (n-C14:0ACP) + Diphosphate  (cytosol)

6. Fatty-acid-CoA thioesterase (octadecenoate) (FACOAE181)
   H2O + Octadecenoyl-CoA (n-C18:1CoA) => CoA + H+ + Octadecenoate (n-C18:1)  (cytosol)

7. Acyl-[acyl-carrier-protein] synthetase  (n-C18:1) (AACPS5)
   Acyl carrier protein + ATP + Octadecenoate (n-C18:1) => AMP + Cis-octadec-11-enoyl-[acyl-carrier protein] (n-C18:1) + Diphosphate  (cytosol)

8. Fatty-acid-CoA ligase (tetradecenoate transport via vectoral Co-A coupling) (FACOAL141t2pp)
   ATP [cytosol] + CoA [cytosol] + H+ [periplasm] + Tetradecenoate (n-C14:1) [periplasm] => AMP [cytosol] + H+ [cytosol] + Diphosphate [cytosol] + Tetradecenoyl-CoA (n-C14:1CoA) [cytosol]

9. Fatty-acid-CoA thioesterase (tetradecenoate) (FACOAE141)
   H2O + Tetradecenoyl-CoA (n-C14:1CoA) => CoA + H+ + Tetradecenoate (n-C14:1)  (cytosol)

10. Fatty-acid-CoA ligase (hexadecenoate transport via vectoral Co-A coupling) (FACOAL161t2pp)
   ATP [cytosol] + CoA [cytosol] + H+ [periplasm] + Hexadecenoate (n-C16:1) [periplasm] => AMP [cytosol] + H+ [cytosol] + Hexadecenoyl-CoA (n-C16:1CoA) [cytosol] + Diphosphate [cytosol]

11. Fatty-acid-CoA thioesterase (hexadecenoate) (FACOAE161)
   H2O + Hexadecenoyl-CoA (n-C16:1CoA) => CoA + H+ + Hexadecenoate (n-C16:1)  (cytosol)

12. Acyl-[acyl-carrier-protein] synthetase  (n-C16:1) (AACPS4)
   Acyl carrier protein + ATP + Hexadecenoate (n-C16:1) => AMP + Cis-hexadec-9-enoyl-[acyl-carrier protein] (n-C16:1) + Diphosphate  (cytosol)

13. Fatty-acid-CoA ligase (octadecanoate transport via vectoral Co-A coupling) (FACOAL180t2pp)
   ATP [cytosol] + CoA [cytosol] + H+ [periplasm] + Octadecanoate (n-C18:0) [periplasm] => AMP [cytosol] + H+ [cytosol] + Diphosphate [cytosol] + Stearoyl-CoA (n-C18:0CoA) [cytosol]

14. UTP-glucose-1-phosphate uridylyltransferase (irreversible) (GALUi), EC 2.7.7.9
   D-Glucose 1-phosphate + H+ + UTP => Diphosphate + UDPglucose  (cytosol)
   Genes: WP_012751800.1

15. PBP substrate translocator (UAAGMDt)
   Undecaprenyl-diphospho-N-acetylmuramoyl-(N-acetylglucosamine)-L-ala-D-glu-meso-2,6-diaminopimeloyl-D-ala-D-ala [cytosol] <=> Undecaprenyl-diphospho-N-acetylmuramoyl-(N-acetylglucosamine)-L-ala-D-glu-meso-2,6-diaminopimeloyl-D-ala-D-ala [extracellular space]